Folate Metabolism in Abiotrophia defectiva ATCC 49176
Subsystem of Abiotrophia defectiva ATCC 49176 (cgj-tang/MAMBO_MCMC_run), a genome-scale metabolic model of Abiotrophia defectiva ATCC 49176. It holds 10 reactions and 8 genes.
The model file names no subsystems; reactions are grouped by the subsystem or pathway that their identifiers have in BiGG, VMH, KEGG or MetaCyc, so a group may be only a fragment of its pathway.

reaction | equation | compartment | EC | gene rule | PMID
alkaline phosphatase (Dihydroneopterin) | 7,8-dihydroneopterin 3'-triphosphate(4-) + 3 H2O -> Dihydroneopterin + 2 H+ + 3 phosphate | cytosol | 3.1.3.1 | 592010.4.peg.380 | -
Meso-diaminopimelate D-dehydrogenase | meso-2,6-Diaminoheptanedioate + H2O + NADP+ <-> H+ + L-2-Amino-6-oxopimelate + NADPH + Ammonium | cytosol | 1.4.1.16 | 592010.4.peg.1275 | -
dihydrofolate reductase | 7,8-Dihydrofolate + NADP+ <-> Folate + NADPH | cytosol | 1.5.1.3 | 592010.4.peg.1063 | -
Formiminotetrahydrofolate cyclodeaminase (EC 4.3.1.4) | 5-Formiminotetrahydrofolate + 2 H+ <-> 5,10-Methenyltetrahydrofolate + Ammonium | cytosol | 3.2.1.18 | 592010.4.peg.1720 | -
methenyltetrahydrofolate cyclohydrolase | H2O + 5,10-Methenyltetrahydrofolate <-> 10-Formyltetrahydrofolate + H+ | cytosol | 3.5.4.9 | (592010.4.peg.502 and 592010.4.peg.502) or 592010.4.peg.10 | -
methylenetetrahydrofolate dehydrogenase (NADP) | 5,10-Methylenetetrahydrofolate + NADP+ <-> 5,10-Methenyltetrahydrofolate + NADPH | cytosol | 1.5.1.5 | 592010.4.peg.502 and 592010.4.peg.502 | -
5-formethyltetrahydrofolate cyclo-ligase | 5-formyltetrahydrofolate(2-) + ATP -> ADP + 5,10-Methenyltetrahydrofolate + phosphate | cytosol | 6.3.3.2 | 592010.4.peg.122 | -
Formate-tetrahydrofolate ligase | ATP + Formate + 5,6,7,8-Tetrahydrofolate -> 10-Formyltetrahydrofolate + ADP + phosphate | cytosol | 6.3.2.17 | 592010.4.peg.10 | -
methylenetetrahydrofolate reductase NADPH2 | 5-Methyltetrahydrofolate + NADP+ <-> 2 H+ + 5,10-Methylenetetrahydrofolate + NADPH | cytosol | 1.5.1.20 | 592010.4.peg.1688 | -
5-methyltetrahydrofolate:NAD+ oxidoreductase One carbon pool by folate / Methane metabolism EC:1.5.1.20 | 5-Methyltetrahydrofolate + NAD+ <-> 2 H+ + 5,10-Methylenetetrahydrofolate + NADH | cytosol | 1.5.1.20 | 592010.4.peg.1688 | -